Pantothenate and CoA biosynthesis - Staphylococcus pseudintermedius ED99
KEGG pathway sdt00770
Organism: Staphylococcus pseudintermedius ED99 (Prokaryotes > Bacteria > Bacilli > Staphylococcus)
Derived from the reference map by orthology, which does not show that the pathway is active here.
Class: Metabolism > Metabolism of cofactors and vitamins

Pantothenate biosynthesis, valine/L-aspartate => pantothenate (module M00119, complete in this genome):
1. L-Valine <=> 3-Methyl-2-oxobutanoic acid. L-Valine + 2-Oxoglutarate <=> 3-Methyl-2-oxobutanoic acid + L-Glutamate (R01214, EC 2.6.1.42). Catalysed by branched-chain amino acid aminotransferase: ilvE (SPSE_2229).
2. 3-Methyl-2-oxobutanoic acid => 2-Dehydropantoate. 5,10-Methylenetetrahydrofolate + 3-Methyl-2-oxobutanoic acid + H2O <=> Tetrahydrofolate + 2-Dehydropantoate (R01226, EC 2.1.2.11). Catalysed by 3-methyl-2-oxobutanoate hydroxymethyltransferase: panB (SPSE_2374).
3. 2-Dehydropantoate <=> (R)-Pantoate. (R)-Pantoate + NADP+ <=> 2-Dehydropantoate + NADPH + H+ (R02472, EC 1.1.1.169). Catalysed by 2-dehydropantoate 2-reductase: panE (SPSE_2375), SPSE_2210, SPSE_0212.
4. New starting compound: L-Aspartate => beta-Alanine. L-Aspartate <=> beta-Alanine + CO2 (R00489, EC 4.1.1.11). Catalysed by aspartate 1-decarboxylase: panD (SPSE_2372).
5. (R)-Pantoate + beta-Alanine => Pantothenate. ATP + (R)-Pantoate + beta-Alanine <=> AMP + Diphosphate + Pantothenate (R02473, EC 6.3.2.1). Catalysed by pantoate--beta-alanine ligase: panC (SPSE_2373).

Coenzyme A biosynthesis, pantothenate => CoA (module M00120, complete in this genome):
1. Pantothenate => D-4'-Phosphopantothenate. ATP + Pantothenate <=> ADP + D-4'-Phosphopantothenate (R03018, EC 2.7.1.33). Catalysed by type II pantothenate kinase: coaA (SPSE_0689).
2. D-4'-Phosphopantothenate => (R)-4'-Phosphopantothenoyl-L-cysteine. CTP + D-4'-Phosphopantothenate + L-Cysteine <=> CMP + Diphosphate + (R)-4'-Phosphopantothenoyl-L-cysteine (R04231, EC 6.3.2.5). Catalysed by phosphopantothenoylcysteine decarboxylase / phosphopantothenate---cysteine ligase: coaBC (SPSE_1590).
3. (R)-4'-Phosphopantothenoyl-L-cysteine => Pantetheine 4'-phosphate. (R)-4'-Phosphopantothenoyl-L-cysteine <=> Pantetheine 4'-phosphate + CO2 (R03269, EC 4.1.1.36). Catalysed by phosphopantothenoylcysteine decarboxylase / phosphopantothenate---cysteine ligase: coaBC.
4. Pantetheine 4'-phosphate <=> Dephospho-CoA. ATP + Pantetheine 4'-phosphate <=> Diphosphate + Dephospho-CoA (R03035, EC 2.7.7.3). Catalysed by pantetheine-phosphate adenylyltransferase: coaD (SPSE_1665).
5. Dephospho-CoA => CoA. ATP + Dephospho-CoA <=> ADP + CoA (R00130, EC 2.7.1.24). Catalysed by dephospho-CoA kinase: coaE (SPSE_1112).

Further reactions:
* 3-Aminopropanal => beta-Alanine. 3-Aminopropanal + NAD+ + H2O <=> beta-Alanine + NADH + H+ (R00904, EC 1.2.1.3). Catalysed by aldehyde dehydrogenase (NAD+): aldA1 (SPSE_0383), SPSE_0703.
* CoA + Apo-[acyl-carrier protein] => Acyl-carrier protein + Adenosine 3',5'-bisphosphate. CoA + Apo-[acyl-carrier protein] <=> Adenosine 3',5'-bisphosphate + Acyl-carrier protein (R01625, EC 2.7.8.7). Catalysed by holo-[acyl-carrier protein] synthase: acpS (SPSE_0752).
* Pyruvate => (S)-2-Acetolactate. (S)-2-Acetolactate + CO2 <=> 2 Pyruvate (R00226, EC 2.2.1.6). Catalysed by acetolactate synthase I/II/III large subunit: ilvB (SPSE_0775); acetolactate synthase I/III small subunit: ilvN (SPSE_0774).
* (S)-2-Acetolactate => (R)-2,3-Dihydroxy-3-methylbutanoate. (R)-2,3-Dihydroxy-3-methylbutanoate + NADP+ <=> (S)-2-Acetolactate + NADPH + H+ (R04439, EC 1.1.1.86). Catalysed by ketol-acid reductoisomerase: ilvC (SPSE_0773).
* (R)-2,3-Dihydroxy-3-methylbutanoate => 3-Methyl-2-oxobutanoic acid. (R)-2,3-Dihydroxy-3-methylbutanoate <=> 3-Methyl-2-oxobutanoic acid + H2O (R04441, EC 4.2.1.9). Catalysed by dihydroxy-acid dehydratase: ilvD (SPSE_0776).
* Pantetheine => Pantetheine 4'-phosphate. ATP + Pantetheine <=> ADP + Pantetheine 4'-phosphate (R02971, EC 2.7.1.33). Catalysed by type II pantothenate kinase: coaA.
* N-((R)-Pantothenoyl)-L-cysteine => (R)-4'-Phosphopantothenoyl-L-cysteine. ATP + N-((R)-Pantothenoyl)-L-cysteine <=> ADP + (R)-4'-Phosphopantothenoyl-L-cysteine (R04391, EC 2.7.1.33). Catalysed by type II pantothenate kinase: coaA.

Modules complete in this genome:
* Valine/isoleucine biosynthesis, pyruvate => valine / 2-oxobutanoate => isoleucine (M00019)
* Pantothenate biosynthesis, valine/L-aspartate => pantothenate (M00119)
* Coenzyme A biosynthesis, pantothenate => CoA (M00120)
